FUCDEGRA-NP in an organism or community that the file does not name
Subsystem of GCA_001077535.2 (dienerlab/2026_strain_course), a genome-scale metabolic model of an organism or community that the file does not name. It holds 4 reactions and 3 genes.

reaction | equation | compartment | EC | gene rule | PMID
rxn01305_c0: 1,2-Ethanediol:NAD+ oxidoreductase | NAD + 1,2-Ethanediol <-> H+ + NADH + Glycolaldehyde | cytosol | 1.1.1.77 | CP011968_1_2867 or CP011968_1_2907 or CP011968_1_447 | -
rxn01615_c0: Propane-1,2-diol:NAD+ oxidoreductase | NAD + 1,2-Propanediol <-> H+ + NADH + L-Lactaldehyde | cytosol | 1.1.1.77 | CP011968_1_2867 or CP011968_1_2907 or CP011968_1_447 | -
rxn15317_c0: (S)-Propane-1,2-diol:NAD+ oxidoreductase | NAD + (2S)-propane-1,2-diol <-> H+ + NADH + L-Lactaldehyde | cytosol | 1.1.1.77 | CP011968_1_2867 or CP011968_1_2907 or CP011968_1_447 | -
rxn02209_c0: (R)-Propane-1,2-diol:NAD+ oxidoreductase | NAD + (R)-1,2-Propanediol <-> H+ + NADH + D-Lactaldehyde | cytosol | 1.1.1.77 | CP011968_1_2867 or CP011968_1_2907 or CP011968_1_447 | -

Genes: CP011968_1_2867, CP011968_1_2907, CP011968_1_447